# Cardiolipin Biosynthesis CL(22:5(4Z,7Z,10Z,13Z,16Z)/18:2(9Z,12Z)/20:2(11Z,14Z)/22:5(7Z,10Z,13Z,16Z,19Z)) (SMP0243336)

Organism: Homo sapiens
Category: Metabolite Pathway / Metabolic

## Summary
Cardiolipin (CL) is an important component of the inner mitochondrial membrane where it constitutes about 20% of the total lipid composition. It is essential for the optimal function of numerous enzymes that are involved in mitochondrial energy metabolism (Wikipedia). Cardiolipin biosynthesis occurs mainly in the mitochondria, but there also exists an alternative synthesis route for CDP-diacylglycerol that takes place in the endoplasmic reticulum. This second route may supplement this pathway. All membrane-localized enzymes are coloured dark green in the image. First, dihydroxyacetone phosphate (or glycerone phosphate) from glycolysis is used by the cytosolic enzyme glycerol-3-phosphate dehydrogenase [NAD(+)] to synthesize sn-glycerol 3-phosphate. Second, the mitochondrial outer membrane enzyme glycerol-3-phosphate acyltransferase esterifies an acyl-group to the sn-1 position of sn-glycerol 3-phosphate to form 1-acyl-sn-glycerol 3-phosphate (lysophosphatidic acid or LPA). Third, the enzyme 1-acyl-sn-glycerol-3-phosphate acyltransferase converts LPA into phosphatidic acid (PA or 1,2-diacyl-sn-glycerol 3-phosphate) by esterifying an acyl-group to the sn-2 position of the glycerol backbone. PA is then transferred to the inner mitochondrial membrane to continue cardiolipin synthesis. Fourth, magnesium-dependent phosphatidate cytidylyltransferase catalyzes the conversion of PA into CDP-diacylglycerol. Fifth, CDP-diacylglycerol--glycerol-3-phosphate 3-phosphatidyltransferase synthesizes phosphatidylglycerophosphate (PGP). Sixth, phosphatidylglycerophosphatase and protein-tyrosine phosphatase dephosphorylates PGP to form phosphatidylglycerol (PG). Last, cardiolipin synthase catalyzes the synthesis of cardiolipin by transferring a phosphatidyl group from a second CDP-diacylglycerol to PG. It requires a divalent metal cation cofactor.

## Reactions among these elements
1. Dihydroxyacetone phosphate + NADH => Glycerol 3-phosphate + NAD; enzyme: Glycerol-3-phosphate dehydrogenase [NAD(+)], cytoplasmic (GPD1)
2. Osbondoyl-CoA + Glycerol 3-phosphate => Coenzyme A + LysoPA(22:5(4Z,7Z,10Z,13Z,16Z)/0:0); enzyme: Glycerol-3-phosphate acyltransferase (GPAM)
3. LysoPA(22:5(4Z,7Z,10Z,13Z,16Z)/0:0) + Linoleoyl-CoA => PA(22:5(4Z,7Z,10Z,13Z,16Z)/18:2(9Z,12Z)) + Coenzyme A; enzyme: 1-Acyl-sn-glycerol-3-phosphate acyltransferase epsilon (AGPAT5)
4. Cytidine triphosphate + PA(22:5(4Z,7Z,10Z,13Z,16Z)/18:2(9Z,12Z)) => Pyrophosphate + CDP-DG(22:5(4Z,7Z,10Z,13Z,16Z)/18:2(9Z,12Z)); enzyme: Phosphatidate cytidylyltransferase 2 (CDS2)
5. CDP-DG(22:5(4Z,7Z,10Z,13Z,16Z)/18:2(9Z,12Z)) + Glycerol 3-phosphate => PGP(22:5(4Z,7Z,10Z,13Z,16Z)/18:2(9Z,12Z)) + Cytidine monophosphate; enzyme: CDP-diacylglycerol--glycerol-3-phosphate 3-phosphatidyltransferase, mitochondrial (PGS1)

## Proteins
Glycerol-3-phosphate dehydrogenase [NAD(+)], cytoplasmic (GPD1, P21695); 1-Acyl-sn-glycerol-3-phosphate acyltransferase epsilon (AGPAT5, Q9NUQ2); Phosphatidate cytidylyltransferase 2 (CDS2, O95674); CDP-diacylglycerol--glycerol-3-phosphate 3-phosphatidyltransferase, mitochondrial (PGS1, Q32NB8); Phosphatidylglycerophosphatase and protein-tyrosine phosphatase 1 (PTPMT1, Q8WUK0); Cardiolipin synthase (CRLS1, Q9UJA2); Glycerol-3-phosphate acyltransferase

## Genes in the diagram
GPAM

## Metabolites
CDP-DG(22:5(4Z,7Z,10Z,13Z,16Z)/18:2(9Z,12Z)); Coenzyme A; Cytidine monophosphate; Cytidine triphosphate; Dihydroxyacetone phosphate; Glycerol 3-phosphate; Hydrogen Ion; Linoleoyl-CoA; LysoPA(22:5(4Z,7Z,10Z,13Z,16Z)/0:0); NAD; NADH; Osbondoyl-CoA; PA(22:5(4Z,7Z,10Z,13Z,16Z)/18:2(9Z,12Z)); PG(16:0/16:0); PGP(22:5(4Z,7Z,10Z,13Z,16Z)/18:2(9Z,12Z)); Phosphate; Pyrophosphate; Water

## References
PMID 16678169, PMID 21173190, PMID 22409430, PMID 16460752, PMID 24549054, PMID 7772607, PMID 14702039, PMID 17974005